Cardiolipin Biosynthesis CL(14:1(9Z)/18:0/18:0/22:0) (SMP0010417, PW011275)

Organism: Saccharomyces cerevisiae
Category: Metabolic

Steps:
1. Hydrogen Ion + Glycerone phosphate + NADPH => NADP + Glycerol 3-phosphate
2. (2E)-Hexadecenoyl-CoA + Glycerol 3-phosphate => Coenzyme A + 1-palmitoylglycerol 3-phosphate; catalysed by Glycerol-3-phosphate O-acyltransferase (GPT2, SCT1)
3. Palmityl-CoA + 1-palmitoylglycerol 3-phosphate => Coenzyme A + PA(14:1(9Z)/18:0); catalysed by oleoyl-CoA: lysophosphatidate acyltransferase (LOA1, ALE1, TGL4, SLC1, TGL5)
4. Transport: PA(14:1(9Z)/18:0) [Mitochondrial Outer Membrane] => PA(14:1(9Z)/18:0) [Inner Membrane]; transporter: Ups1/Mdm35p heterodimer (UPS1, MDM35)
5. Transport: PA(14:1(9Z)/18:0) [Endoplasmic Reticulum] => PA(14:1(9Z)/18:0) [Mitochondrial Outer Membrane]; transporter: ERMES COMPLEX (MMM1, MDM12, MDM10, MDM34)
6. Cytidine triphosphate + Hydrogen Ion + PA(14:1(9Z)/18:0) => CDP-DG(14:1(9Z)/18:0) + Pyrophosphate; catalysed by Phosphatidate cytidylyltransferase (CDS1, TAM41); EC 2.7.7.41
7. CDP-DG(14:1(9Z)/18:0) + Glycerol 3-phosphate => Cytidine monophosphate + PGP(14:1(9Z)/18:0) + Hydrogen Ion; catalysed by CDP-diacylglycerol--glycerol-3-phosphate 3-phosphatidyltransferase (PGS1); EC 2.7.8.5
8. PGP(14:1(9Z)/18:0) + Water => PG(14:1(9Z)/18:0) + Phosphate; catalysed by Phosphatidylglycerophosphatase GEP4, mitochondrial (GEP4); EC 3.1.3.27
9. PG(14:1(9Z)/18:0) + CDP-DG(18:0/22:0) => Cytidine monophosphate + CL(14:1(9Z)/18:0/18:0/22:0) + Hydrogen Ion; catalysed by Cardiolipin synthase (CMP-forming) (CRD1); EC 2.7.8.41
10. CL(14:1(9Z)/18:0/18:0/22:0) => CL(14:1(9Z)/18:0/18:0/22:0) (the change is not specified)
11. CL(14:1(9Z)/18:0/18:0/22:0) => 1-MLCL(0:0/16:0/16:0/16:0); catalysed by lipase Cldp1 (CENPK1137D_3078)
12. 1-MLCL(0:0/16:0/16:0/16:0) => 2-MLCL(16:0/16:0/16:0/0:0)
13. 2-MLCL(16:0/16:0/16:0/0:0) => 2-MLCL(16:0/16:0/16:0/0:0) (the change is not specified)
14. 2-MLCL(16:0/16:0/16:0/0:0) => CL(14:1(9Z)/18:0/18:0/22:0); catalysed by transacylase Taz1p (CENPK1137D_1833)

Proteins:
Glycerol-3-phosphate O-acyltransferase 2 (GPT2, P36148); Glycerol-3-phosphate O-acyltransferase 1 (SCT1, P32784); acyl-CoA:lyso-phospholipid acyltransferase (ALE1, Q08548); Probable 1-acyl-sn-glycerol-3-phosphate acyltransferase (SLC1, P33333); Lipase 4 (TGL4, P36165); Lysophosphatidic acid:oleoyl-CoA acyltransferase 1 (LOA1, Q06508); Lipase 5 (TGL5, Q12043); CDP-diacylglycerol--glycerol-3-phosphate 3-phosphatidyltransferase (PGS1, P25578); Phosphatidate cytidylyltransferase, mitochondrial (TAM41, P53230); Phosphatidylglycerophosphatase GEP4, mitochondrial (GEP4, P38812); Protein UPS1, mitochondrial (UPS1, Q05776); Mitochondrial distribution and morphology protein 34 (MDM34, P53083); Phosphatidate cytidylyltransferase (CDS1, P38221); Mitochondrial distribution and morphology protein 35 (MDM35, O60200); Maintenance of mitochondrial morphology protein 1 (MMM1, P41800); Mitochondrial distribution and morphology protein 10 (MDM10, P18409); Mitochondrial distribution and morphology protein 12 (MDM12, Q92328); Cardiolipin synthase (CMP-forming) (CRD1, Q07560); lipase Cldp1 (CENPK1137D_3078, N1P9W4); transacylase Taz1p (CENPK1137D_1833, N1NWI7)

Metabolites:
(2E)-Hexadecenoyl-CoA; 1-MLCL(0:0/16:0/16:0/16:0); 1-palmitoylglycerol 3-phosphate; 2-MLCL(16:0/16:0/16:0/0:0); CDP-DG(14:1(9Z)/18:0); CDP-DG(18:0/22:0); CL(14:1(9Z)/18:0/18:0/22:0); Coenzyme A; Cytidine monophosphate; Cytidine triphosphate; Glycerol 3-phosphate; Glycerone phosphate; Hydrogen Ion; NADP; NADPH; PA(14:1(9Z)/18:0); PG(14:1(9Z)/18:0); PGP(14:1(9Z)/18:0); Palmityl-CoA; Phosphate; Pyrophosphate; Water

Description:
The biosynthesis of cardiolipin (CL) begins in the endoplasmic reticulum. Glycerone phosphate interacts with an NADPH resulting in the release of NADP and glycerol 3-phosphate. Glycerol 3-phosphate reacts with glycerol-3-phosphate O-acyltransferase resulting in the release of 1-acyl-sn-glycerol 3-phosphate (lysophosphatidic acid or LysoPA). The resulting compound reacts with an acyl-CoA via lysophosphatidate acyltransferase, resulting in the release of a phosphatidic acid (PA or 1,2-diacyl-sn-glycerol 3-phosphate). Phosphatidic acid is transported to the mitochondrial outer membrane. Once in, it gets transported into the mitochondrial inner membrane. The phosphatidic acid reacts with cytidine triphosphate through a phosphatidate cytidyltransferase resulting in the release of a CDP-diacylglycerol (CDP-DG). The resulting compound reacts with a glycerol 3-phosphate through a CDP-diacylglycerol-glycerol-3-phosphate 3-phosphatidyltransferase resulting in the release of cytidine monophosphate and phosphatidylglycerophosphate (PGP). PGP reacts with phosphatidylglycerophosphatase GEP4 resulting in the release of phosphatidylglycerol (PG). PG reacts with a CDP-DG through a cardiolipin synthase resulting in the release of CL and cytidine monophosphate. Cardiolipin remodelling begins with the removal of an acyl chain to form 1-monolysocardiolipin (1-MLCL) via the lipase Cld1p. This is followed by the enzyme Taz1p transferring an acyl chain from a phospholipid (e.g. phosphatidylcholine) to reform cardiolipin.